The Consensus Genome-Scale Metabolic Model of Yeast (ankueken/concordant_complexes): beta-Alanine metabolism
Organism: Saccharomyces cerevisiae S288C
18 reactions and 12 genes.

1. aldehyde dehydrogenase (acetaldehyde, NADP) (r_0173)
   acetaldehyde + H2O + NADP(+) -> acetate + 2 H+ + NADPH  (cytoplasm)
   Genes: ALD6

2. aldehyde dehydrogenase (acetylaldehyde, NAD) (r_0174)
   acetaldehyde + H2O + NAD -> acetate + 2 H+ + NADH  (mitochondrion)
   Genes: ALD4

3. aldehyde dehydrogenase (acetylaldehyde, NADP) (r_0175)
   acetaldehyde + H2O + NADP(+) -> acetate + 2 H+ + NADPH  (mitochondrion)
   Genes: ALD5 or ALD4

4. aldehyde dehydrogenase (indole-3-acetaldehyde, NAD) (r_0176)
   H2O + indol-3-ylacetaldehyde + NAD -> 2 H+ + indole-3-acetate + NADH  (mitochondrion)
   Genes: ALD4

5. aldehyde dehydrogenase (indole-3-acetaldehyde, NADP) (r_0177)
   H2O + indol-3-ylacetaldehyde + NADP(+) -> 2 H+ + indole-3-acetate + NADPH  (cytoplasm)
   Genes: ALD6

6. aldehyde dehydrogenase (indole-3-acetaldehyde, NADP) (r_0178)
   H2O + indol-3-ylacetaldehyde + NADP(+) -> 2 H+ + indole-3-acetate + NADPH  (mitochondrion)
   Genes: ALD5 or ALD4

7. aldehyde dehydrogenase (phenylacetaldehyde, NAD) (r_0185)
   H2O + NAD + phenylacetaldehyde -> 2 H+ + NADH + phenylacetic acid  (cytoplasm)
   Genes: ALD3 or ALD2

8. Aminobutyraldehyde dehydrogenase (r_0201)
   4-aminobutanal + H2O + NAD -> gamma-aminobutyrate + 2 H+ + NADH  (mitochondrion)
   Genes: ALD4

9. poylamine oxidase (r_0936)
   H2O + N(1)-acetylspermine + oxygen -> 3-aminopropanal + hydrogen peroxide + N(1)-acetylspermidine  (cytoplasm)
   Genes: FMS1

10. aldehyde dehydrogenase (3-aminopropanal, NAD) (r_0172)
   3-aminopropanal + H2O + NAD -> beta-alanine + 2 H+ + NADH  (cytoplasm)
   Genes: HFD1 or ALD3 or ALD2

11. pantothenate synthase (r_0843)
   (R)-pantoate + ATP + beta-alanine -> (R)-pantothenate + AMP + diphosphate + H+  (cytoplasm)
   Genes: PAN6

12. polyamine oxidase (r_0929)
   H2O + N(1)-acetylspermidine + oxygen -> 3-aminopropanal + hydrogen peroxide + N-acetylputrescine  (cytoplasm)
   Genes: FMS1

13. spermidine synthase (r_1001)
   putrescine + S-adenosylmethioninamine -> 5'-S-methyl-5'-thioadenosine + H+ + spermidine  (cytoplasm)
   Genes: SPE3

14. spermine synthase (r_1002)
   S-adenosylmethioninamine + spermidine -> 5'-S-methyl-5'-thioadenosine + H+ + spermine  (cytoplasm)
   Genes: SPE4

15. poylamine oxidase (r_0937)
   H2O + oxygen + spermine -> 3-aminopropanal + hydrogen peroxide + spermidine  (cytoplasm)
   Genes: FMS1

16. acetaldehyde dehydrogenase (r_2116)
   acetaldehyde + H2O + NAD -> acetate + 2 H+ + NADH  (cytoplasm)
   Genes: HFD1 or ALD2 or ALD5 or ALD4
   Note: NOTES: MetaNetX ID curated (PR #220) | KEGG ID curated (PR #220) | model.S(601,851) curated (PR #222)

17. 4-aminobutyrate transaminase (r_0068)
   2-oxoglutarate + gamma-aminobutyrate -> L-glutamate + succinic semialdehyde  (cytoplasm)
   Genes: UGA1

18. glutamate decarboxylase (r_0469)
   H+ + L-glutamate -> carbon dioxide + gamma-aminobutyrate  (cytoplasm)
   Genes: GAD1

Genes: UGA1, HFD1, ALD3, ALD2, ALD6, ALD4, ALD5, GAD1, PAN6, FMS1, SPE3, SPE4